One subsystem of Path2Models BMID000000140274, a genome-scale metabolic model of Dehalococcoides sp. (strain VS): 7 reactions and 8 genes.
The model assigns no subsystems; reactions are grouped by the KEGG pathway of their KEGG reaction, so a group may be only a fragment of its pathway. Arrows are two-way because the pipeline did not curate directions.

- L-cysteine zwitterion + [Enzyme]-cysteine <-> L-alanine zwitterion + [Enzyme]-S-sulfanylcysteine in the intracellular. L-cysteine:[ThiI] sulfurtransferase (EC 2.8.1.7), encoded by DhcVS_70. KEGG R07460.
- 4-amino-5-hydroxymethyl-2-methylpyrimidine <-> 5-amino-1-(5-phosphonato-D-ribosyl)imidazol-3-ium in the intracellular. R03472, encoded by DhcVS_681. KEGG R03472.
- H(+) + 2-Methyl-4-amino-5-hydroxymethylpyrimidine diphosphate + 4-methyl-5-(2-phosphonatooxyethyl)thiazole(2-) <-> diphosphate(3-) + thiamine(1+) monophosphate(2-) in the intracellular. 2-methyl-4-amino-5-hydroxymethylpyrimidine-diphosphate:4-methyl-5-(2-phosphoethyl)-thiazole 2-methyl-4-aminopyridine-5-methenyltransferase (EC 2.5.1.3), encoded by DhcVS_688 or MetaCyc_GJ8J_663_MONOMER. KEGG R03223.
- ATP + thiamine(1+) monophosphate(2-) <-> ADP + Thiamine diphosphate in the intracellular. ATP:thiamin-phosphate phosphotransferase (EC 2.7.4.16), encoded by DhcVS_340 or MetaCyc_GJ8J_323_MONOMER. KEGG R00617.
- H2O + Thiamine diphosphate <-> H(+) + thiamine(1+) monophosphate(2-) + phosphate in the intracellular. Thiamin diphosphate phosphohydrolase (EC 3.6.1.15), encoded by DhcVS_340. KEGG R00615.
- H(+) + pyruvate + D-glyceraldehyde 3-phosphate <-> CO(2) + 1-deoxy-D-xylulose 5-phosphate(2-) in the intracellular. 1-Deoxy-D-xylulose-5-phosphate pyruvate-lyase (carboxylating) (EC 2.2.1.7), encoded by DhcVS_652 or MetaCyc_GJ8J_627_MONOMER. KEGG R05636.
- H(+) + ADP + 4-methyl-5-(2-phosphonatooxyethyl)thiazole(2-) <-> ATP + 5-(2-hydroxyethyl)-4-methylthiazole in the intracellular. ATP:4-methyl-5-(2-hydroxyethyl)-thiazole 2-phosphotransferase (EC 2.7.1.50), encoded by MetaCyc_GJ8J_663_MONOMER. KEGG R04448.

Subsystem: Thiamine metabolism